alpha-Linolenic acid metabolism in Beutenbergia cavernae (strain ATCC BAA-8 / DSM 12333 / NBRC 16432)
Subsystem of Path2Models BMID000000141487, a genome-scale metabolic model of Beutenbergia cavernae (strain ATCC BAA-8 / DSM 12333 / NBRC 16432). It holds 9 reactions and 5 genes.
The model assigns no subsystems; reactions are grouped by the KEGG pathway of their KEGG reaction, so a group may be only a fragment of its pathway. Arrows are two-way because the pipeline did not curate directions.

- FADH2 + OPC4-trans-2-enoyl-CoA <-> OPC4-CoA + FAD in the intracellular. R07896 (EC 1.3.3.6), encoded by Bcav_3568.
- CoA + OPC6-3-ketoacyl-CoA <-> acetyl-CoA(4-) + OPC4-CoA in the intracellular. R07895 (EC 2.3.1.16), encoded by Bcav_1961 or MetaCyc_GI1Z_1987_MONOMER.
- CoA + OPC4-3-ketoacyl-CoA <-> acetyl-CoA(4-) + jasmonoyl-CoA in the intracellular. R07899 (EC 2.3.1.16), encoded by Bcav_1961 or MetaCyc_GI1Z_1987_MONOMER.
- CoA + OPC8-3-ketoacyl-CoA <-> acetyl-CoA(4-) + OPC6-CoA in the intracellular. R07891 (EC 2.3.1.16), encoded by Bcav_1961 or MetaCyc_GI1Z_1987_MONOMER.
- FADH2 + OPC6-trans-2-enoyl-CoA <-> OPC6-CoA + FAD in the intracellular. R07892 (EC 1.3.3.6), encoded by Bcav_3568.
- FADH2 + OPC8-trans-2-enoyl-CoA <-> OPC8-CoA + FAD in the intracellular. R07888 (EC 1.3.3.6), encoded by Bcav_3568.
- H(+) + NADH(2-) + OPC8-3-ketoacyl-CoA <-> OPC8-3-hydroxyacyl-CoA + NAD(+) in the intracellular. R07890 (EC 1.1.1.211, 1.1.1.35), encoded by MetaCyc_GI1Z_1565_MONOMER or MetaCyc_GI1Z_1986_MONOMER.
- H(+) + NADH(2-) + OPC6-3-ketoacyl-CoA <-> OPC6-3-hydroxyacyl-CoA + NAD(+) in the intracellular. R07894 (EC 1.1.1.211, 1.1.1.35), encoded by MetaCyc_GI1Z_1565_MONOMER or MetaCyc_GI1Z_1986_MONOMER.
- H(+) + NADH(2-) + OPC4-3-ketoacyl-CoA <-> OPC4-3-hydroxyacyl-CoA + NAD(+) in the intracellular. R07898 (EC 1.1.1.211, 1.1.1.35), encoded by MetaCyc_GI1Z_1565_MONOMER or MetaCyc_GI1Z_1986_MONOMER.